Path2Models BMID000000142188: Aminoacyl-tRNA biosynthesis
Organism: Calothrix sp. PCC 7507
23 reactions and 27 genes.
The model assigns no subsystems; reactions are grouped by the KEGG pathway of their KEGG reaction, so a group may be only a fragment of its pathway. Arrows are two-way because the pipeline did not curate directions.

reaction | equation | compartment | EC | gene rule | PMID
MNXR55425_i: 10-Formyltetrahydrofolate:L-methionyl-tRNA N-formyltransferase | (6S)-5,6,7,8-tetrahydrofolate + N-formylmethionyl-tRNA(fMet) <-> 10-formyltetrahydrofolate(2-) + Met-tRNA(Met) | intracellular | 2.1.2.9 | Cal7507_5025 | -
MNXR48613_i: L-Methionine:tRNAMet ligase (AMP-forming) | H(+) + diphosphate(3-) + AMP + Met-tRNA(Met) <-> ATP + L-methionine zwitterion + tRNA(Met) | intracellular | 6.1.1.10 | Cal7507_6055 | -
MNXR55176_i: L-Cysteine:tRNA(Cys) ligase (AMP-forming) | H(+) + ATP + L-cysteine zwitterion + tRNA(Cys) <-> diphosphate(3-) + AMP + L-cysteinyl-tRNA(Cys) | intracellular | 6.1.1.16 | Cal7507_1748 | -
MNXR48752_i: L-glutamate:tRNA(Glu) ligase (AMP-forming) | ATP + L-glutamate + tRNA(Glu) <-> diphosphate(3-) + AMP + L-glutamyl-tRNA(Glu) | intracellular | 6.1.1.17, 6.1.1.24 | Cal7507_5949 | -
MNXR59559_i: Glu-tRNA(Gln):L-glutamine amido-ligase(ADP-forming) | H2O + ATP + L-glutamine zwitterion + L-glutamyl-tRNA(Glu) <-> 2 H(+) + ADP + L-glutamate + Gln-tRNA(Gln) + phosphate | intracellular | 6.3.5.7 | Cal7507_0197 or Cal7507_0670 or Cal7507_4054 or Cal7507_4595 or Cal7507_5096 | -
MNXR36000_i: Asp-tRNA(Asn):L-glutamine amido-ligase (ADP-forming) | H2O + ATP + L-glutamine zwitterion + L-aspartyl-tRNA(Asn) <-> 2 H(+) + ADP + L-glutamate + Asn-tRNA(Asn) + phosphate | intracellular | 6.3.5.6 | Cal7507_0197 or Cal7507_0670 or Cal7507_4054 or Cal7507_4595 or Cal7507_5096 | -
MNXR48605_i: L-Asparagine:tRNA(Asn) ligase (AMP-forming) | H(+) + diphosphate(3-) + AMP + Asn-tRNA(Asn) <-> L-asparagine zwitterion + ATP + tRNA(Asn) | intracellular | 6.1.1.22 | Cal7507_4818 | -
MNXR48610_i: L-Isoleucine:tRNA(Ile) ligase (AMP-forming) | H(+) + diphosphate(3-) + AMP + L-isoleucyl-tRNA(Ile) <-> L-isoleucine zwitterion + ATP + tRNA(Ile) | intracellular | 6.1.1.5 | Cal7507_1410 | -
MNXR48609_i: L-Histidine:tRNA(His) ligase (AMP-forming) | H(+) + diphosphate(3-) + AMP + L-histidyl-tRNA(His) <-> L-histidine zwitterion + ATP + tRNA(His) | intracellular | 6.1.1.21 | Cal7507_5734 | -
MNXR48614_i: L-Phenylalanine:tRNA(Ala) ligase (AMP-forming) | H(+) + diphosphate(3-) + AMP + L-phenylalanyl-tRNA(Phe) <-> ATP + tRNA(Phe) + L-phenylalanine | intracellular | 6.1.1.20 | Cal7507_1502 or Cal7507_2735 | -
MNXR48603_i: L-Arginine:tRNA(Arg) ligase (AMP-forming) | 2 H(+) + diphosphate(3-) + AMP + Arg-tRNA(Arg) <-> ATP + L-argininium(1+) + tRNA(Arg) | intracellular | 6.1.1.19 | Cal7507_6018 | -
MNXR48608_i: glycine:tRNA(Gly) ligase (AMP-forming) | H(+) + diphosphate(3-) + AMP + glycyl-tRNA(Gly) <-> glycine + ATP + tRNA(Gly) | intracellular | 6.1.1.14 | Cal7507_3865 or Cal7507_4908 | -
MNXR55086_i: L-Aspartate:tRNA(Asp) ligase (AMP-forming) | ATP + L-aspartate(1-) + tRNA(Asp) <-> diphosphate(3-) + AMP + L-aspartyl-tRNA(Asn) | intracellular | 6.1.1.12, 6.1.1.23 | Cal7507_2253 | -
MNXR48615_i: L-Serine:tRNA(Ser) ligase (AMP-forming) | H(+) + diphosphate(3-) + AMP + L-seryl-tRNA(Ser) <-> ATP + L-serine + tRNA(Ser) | intracellular | 6.1.1.11 | Cal7507_3367 | -
MNXR60695_i: L-serine:tRNASec ligase (AMP-forming) | H(+) + ATP + L-serine + tRNA(Sec) <-> diphosphate(3-) + AMP + L-seryl-tRNA(Sec) | intracellular | 6.1.1.11 | Cal7507_3367 | -
MNXR50045_i: L-Valine:tRNAVal ligase (AMP-forming) | H(+) + diphosphate(3-) + AMP + L-valyl-tRNA(Val) <-> L-valine zwitterion + ATP + tRNA(Val) | intracellular | 6.1.1.9 | Cal7507_0987 | -
MNXR39686_i: L-Alanine:tRNA(Ala) ligase (AMP-forming) | H(+) + diphosphate(3-) + AMP + Ala-tRNA(Ala) <-> ATP + L-alanine zwitterion + tRNA(Ala) | intracellular | 6.1.1.7 | Cal7507_4709 | -
MNXR55679_i: L-Lysine:tRNALys ligase (AMP-forming) | H(+) + ATP + L-lysinium(1+) + MNXM95609 <-> diphosphate(3-) + AMP + L-lysyl-tRNA(Lys) | intracellular | 6.1.1.6 | Cal7507_2901 | -
MNXR48611_i: L-Leucine:tRNA(Leu) ligase (AMP-forming) | H(+) + diphosphate(3-) + AMP + Leu-tRNA(Leu) <-> L-leucine zwitterion + ATP + tRNA(Leu) | intracellular | 6.1.1.4 | Cal7507_5836 | -
MNXR48616_i: L-Threonine:tRNA(Thr) ligase (AMP-forming) | H(+) + diphosphate(3-) + AMP + L-threonyl-tRNA(Thr) <-> L-threonine zwitterion + ATP + tRNA(Thr) | intracellular | 6.1.1.3 | Cal7507_1721 | -
MNXR48617_i: L-Tryptophan -tRNA(Trp) ligase (AMP-forming) | H(+) + diphosphate(3-) + AMP + L-tryptophyl-tRNA(Trp) <-> ATP + tRNA(Trp) + L-tryptophan zwitterion | intracellular | 6.1.1.2 | Cal7507_2229 | -
MNXR39679_i: L-Tyrosine:tRNA(Tyr) ligase (AMP-forming) | H(+) + diphosphate(3-) + AMP + L-tyrosyl-tRNA(Tyr) <-> ATP + L-tyrosine zwitterion + tRNA(Tyr) | intracellular | 6.1.1.1 | Cal7507_4672 | -
MNXR39691_i: L-proline:tRNA(Pro) ligase (AMP-forming) | H(+) + diphosphate(3-) + AMP + L-prolyl-tRNA(Pro) <-> L-proline + ATP + tRNA(Pro) | intracellular | 6.1.1.15 | Cal7507_0046 | -